# Nitrogen metabolism - Corynebacterium pseudotuberculosis PAT10
KEGG pathway cpz00910
Organism: Corynebacterium pseudotuberculosis PAT10 (Prokaryotes > Bacteria > Actinomycetota > Corynebacterium)
Projected from a reference pathway through KEGG orthologs, so not all of it need apply to this organism.
Class: Metabolism > Energy metabolism

The biological process of the nitrogen cycle is a complex interplay among different microorganisms catalyzing different reactions, where nitrogen is found in various oxidation states ranging from +5 in nitrate to -3 in ammonia. The core nitrogen cycle involves four reduction pathways and two oxidation pathways. Nitrogen fixation is the process of reducing atmospheric molecular nitrogen to ammonia, a biologically useful reduced form incorporated into amino acids and other vital compounds. The ability of fixing atmospheric nitrogen by the nitrogenase enzyme complex is present in restricted prokaryotes (diazotrophs). The other reduction pathways are assimilatory nitrate reduction and dissimilatory nitrate reduction both for conversion to ammonia, and denitrification. Denitrification is a respiration in which nitrate or nitrite is reduced as a terminal electron acceptor under low oxygen or anoxic conditions, producing gaseous nitrogen compounds (N2, NO and N2O) to the atmosphere. The two oxidation pathways are nitrification and anaerobic ammonium oxidation (anammox). Nitrification is the oxidation of ammonia (NH3) with oxygen into nitrite followed by the oxidation of nitrite into nitrate. The first step is performed by ammonia-oxidizing microorganisms (e.g., Nitrosomonas and Nitrosococcus) and the second step by nitrite-oxidizing microorganisms (e.g., Nitrobacter). Anammox is a biochemical process of oxidizing ammonium (NH4+) into dinitrogen gas (N2) using nitrite as an electron acceptor. It occurs in the anammoxosome, a membrane bound compartment inside the cytoplasm, of anammox bacteria (e.g., Planctomycetes).

Reactions
- Nitrite => Nitric oxide. Nitric oxide + H2O + Ferricytochrome c <=> Nitrite + Ferrocytochrome c + H+ (R00783, EC 1.7.2.1). Catalysed by nitrite reductase (NO-forming): aniA (CpPAT10_0562).
- Nitrite => Nitric oxide. Nitric oxide + H2O + Oxidized azurin <=> Nitrite + Reduced azurin + H+ (R00785, EC 1.7.2.1). Catalysed by nitrite reductase (NO-forming): aniA.
- Nitric oxide => Nitrous oxide. 2 Nitric oxide + 2 Ferrocytochrome c + 2 H+ <=> Nitrous oxide + 2 Ferricytochrome c + H2O (R00294, EC 1.7.2.5). Catalysed by nitric oxide reductase subunit B: norB (CpPAT10_0127).
- Nitrite => Ammonia. Ammonia + 2 H2O + 6 Ferricytochrome c <=> Nitrite + 6 Ferrocytochrome c + 6 H+ (R05712, EC 1.7.2.2). Catalysed by nitrite reductase (cytochrome c-552): nrfA (CpPAT10_1850); cytochrome c nitrite reductase small subunit: nrfC (CpPAT10_1851).
- Ammonia => L-Glutamine. ATP + L-Glutamate + Ammonia <=> ADP + Orthophosphate + L-Glutamine (R00253, EC 6.3.1.2). Catalysed by glutamine synthetase: glnA (CpPAT10_1441), glnA2 (CpPAT10_1482).
- L-Glutamate <=> Ammonia. L-Glutamate + NADP+ + H2O <=> 2-Oxoglutarate + Ammonia + NADPH + H+ (R00248, EC 1.4.1.4). Catalysed by glutamate dehydrogenase (NADP+): gdh (CpPAT10_1338).
- CO2 => HCO3-. HCO3- + H+ <=> CO2 + H2O (R10092, EC 4.2.1.1). Catalysed by carbonic anhydrase: cynT (CpPAT10_0584), bca (CpPAT10_1769).
- 2-Nitropropane => Nitrite. Ethylnitronate + Oxygen + Reduced FMN <=> Acetaldehyde + Nitrite + FMN + H2O (R00025, EC 1.13.12.16). Catalysed by nitronate monooxygenase: yrpB (CpPAT10_0699).
